One subsystem of AGORA2 Staphylococcus aureus subsp aureus ED98, a genome-scale metabolic model of Staphylococcus aureus subsp aureus ED98, version 2.01: 176 reactions and 113 genes.

reaction | equation | compartment | EC | gene rule | PMID
Demand for ATP, Cytosolic | ATP + H2O => ADP + H+ + phosphate | cytosol | - | - | -
DNA replication | => DNA replication | cytosol | - | SAAV_RS08595 and SAAV_RS06220 and SAAV_RS10150 and SAAV_RS10155 and SAAV_RS02195 and SAAV_RS02250 and SAAV_RS00035 and SAAV_RS00040 and SAAV_RS07990 and SAAV_RS06305 and (SAAV_RS01730 or SAAV_RS04295 or SAAV_RS11090 or SAAV_RS04300) and unknown gene and SAAV_RS06875 and SAAV_RS00020 and SAAV_RS00015 and SAAV_RS06870 and SAAV_RS08790 and SAAV_RS07645 and SAAV_RS06105 and SAAV_RS07510 and SAAV_RS07640 and unknown gene and SAAV_RS08115 | -
Protein biosynthesis | => Protein biosynthesis | cytosol | - | SAAV_RS06255 and SAAV_RS11210 and SAAV_RS11870 and SAAV_RS11725 and SAAV_RS11875 and SAAV_RS05645 and SAAV_RS06430 and SAAV_RS06010 and SAAV_RS00055 and SAAV_RS11815 and SAAV_RS08415 and SAAV_RS11810 and SAAV_RS11855 and SAAV_RS08585 and SAAV_RS11880 and SAAV_RS02390 and SAAV_RS11840 and SAAV_RS01735 and (SAAV_RS11825 or SAAV_RS06770) and SAAV_RS10125 and SAAV_RS14400 and SAAV_RS11765 and SAAV_RS02615 and SAAV_RS11835 and SAAV_RS06165 and SAAV_RS11730 and SAAV_RS08425 and SAAV_RS08345 and SAAV_RS00085 and SAAV_RS11850 and unknown genes and SAAV_RS11800 and SAAV_RS11865 and SAAV_RS11755 and SAAV_RS11890 and SAAV_RS11845 and SAAV_RS02620 and SAAV_RS06240 and SAAV_RS08340 and SAAV_RS05705 and SAAV_RS06125 and SAAV_RS10130 and SAAV_RS02645 and SAAV_RS01725 and SAAV_RS11820 and SAAV_RS10135 and SAAV_RS02650 and SAAV_RS11770 and SAAV_RS11885 and SAAV_RS11895 and SAAV_RS11775 and SAAV_RS11860 and SAAV_RS02610 and unknown gene and SAAV_RS02570 and SAAV_RS07415 and SAAV_RS11830 and SAAV_RS08475 and (SAAV_RS06765 or SAAV_RS07935 or SAAV_RS14685) and SAAV_RS08055 and SAAV_RS08565 and SAAV_RS08935 and SAAV_RS02560 and (SAAV_RS02435 or SAAV_RS02430) and SAAV_RS08570 and SAAV_RS05700 and SAAV_RS11795 and SAAV_RS06340 and SAAV_RS08880 and SAAV_RS02960 and SAAV_RS02285 and SAAV_RS09100 and SAAV_RS08280 and SAAV_RS08110 and SAAV_RS04950 and SAAV_RS11805 | -
RNA transcription | => RNA transcription | cytosol | - | unknown gene and SAAV_RS06395 and SAAV_RS11760 and SAAV_RS07985 and SAAV_RS14395 and SAAV_RS02630 and SAAV_RS00115 and SAAV_RS02635 and unknown gene and SAAV_RS06215 and SAAV_RS06250 and SAAV_RS07430 and SAAV_RS00110 | -
Boundary reactions, cytosol, leaves the system: 4-Hydroxy-benzyl alcohol; 5-deoxyribose; 5-Methylthio-D-ribose; S-Adenosyl-4-methylthio-2-oxobutanoate; Hydroquinone; Sodium; Biotin; 5-Deoxyadenosine; teichuronic acid (GlcA + GalNac, 45 repeating unit).
Boundary reactions, cytosol, both ways: 4,5-dihydroxy-2,3-pentanedione; Produced biomass; Peptidoglycan polymer (n-1 subunits); Sulfur.
Boundary reactions, extracellular space, both ways: 2-Oxobutanoate; 5-Aminosalicylic Acid (Mesalamine); Acetate; N-Acetyl-5-Aminosalicylic Acid; Acetaldehyde; N-acetyl-D-glucosamine; N-Acetylisoniazid; N-acetylneuraminate; (R)-Acetoin; Adenine; Adenosine; Adenosylcobalamin; 2-Oxoglutarate; D-alanine; L-alanine; L-alanyl-L-aspartate; L-alanyl-L-glutamine; L-alanyl-L-glutamate; L-alanylglycine; L-alanyl-L-histidine; L-alanyl-L-leucine; L-alanyl-L-threonine; L-arabinose; Arbutin; L-arginine; Arsenobetaine; arsenite; arsenate; L-aspartate; Biotin; benzoate; Benzamide; calcium(2+); Cob(I)alamin; Cadmium; L-cysteinylglycine; Choline; Choline sulfate; Citrate; Chloride; Carbon dioxide; Co2+; L-Carnitine; crotonobetaine; Cu2+; L-cysteine; Cytidine; 2-deoxyadenosine; Deoxycytidine; Gemcitabine; 2,2-Difluorodeoxyuridine; Deoxyguanosine; Diacetyl; Deoxyinosine; 2-deoxy-D-ribose; Deoxyuridine; Ethanol; formaldehyde; Fe2+; Fe3+; Ferrichrome; Formate; D-Fructose; L-Fucose 1-phosphate; D-Glucose 6-phosphate; D-Galactose; galactitol; D-Glucosamine; gamma-butyrobetaine; D-glucose; D-gluconate; L-glutamine; L-glutamate; Glycine; Glycyl-L-asparagine; Glycyl-L-aspartate; glycine betaine; Glycerol; Glycerol 3-phosphate; Gly-Cys; Glycyl-L-glutamine; Glycyl-L-glutamate; Glycylleucine; Glycyl-L-methionine; Glycylphenylalanine; Glycylproline; Glycyl-L-tyrosine; proton; Water; Hydrogen sulfide; Hg2+; L-histidine; L-isoleucine; Inosine; Isoniazid; potassium; D-lactate; L-lactate; Lactose; L-leucine; L-lysine; L-malate; Maltose; Maltohexaose; maltotriose; D-Mannose; D-Mannose 6-phosphate; methanol; D-Methionine; L-methionine; L-methionyl-L-alanine; L-methionine-R-sulfoxide; L-Methionine Sulfoxide; magnesium; Mn2+; D-Mannitol; Menaquinone 7; Menaquinone 8; Sodium; Nicotinate; Nicotinamide; Ammonium; nickel; Nitrite; Nitrate; O2; Ornithine; Lead; Protoheme; hydrogenphosphate; Pimelate; (R)-Pantothenate; Diphosphate; L-proline; Putrescine; R406; R788 (Fostamatinib); D-ribose; Riboflavin; Salicin; D-glucitol; D-serine; L-serine; Siroheme; sulfate; Spermidine; Succinate; Sucrose; Thiamin; Thymidine.
Boundary reactions, extracellular space, both ways: trimethylamine; Trimethylamine N-oxide; Trehalose; uracil; Urea; Uridine; L-valine; Xanthine; Zinc.

Genes: SAAV_RS08595, SAAV_RS06220, SAAV_RS10150, SAAV_RS10155, SAAV_RS02195, SAAV_RS02250, SAAV_RS00035, SAAV_RS00040, SAAV_RS07990, SAAV_RS06305, SAAV_RS01730, SAAV_RS04295, SAAV_RS11090, SAAV_RS04300, SAAV_RS06875, SAAV_RS00020, SAAV_RS00015, SAAV_RS06870, SAAV_RS08790, SAAV_RS07645, SAAV_RS06105, SAAV_RS07510, SAAV_RS07640, SAAV_RS08115, SAAV_RS06255, SAAV_RS11210, SAAV_RS11870, SAAV_RS11725, SAAV_RS11875, SAAV_RS05645, SAAV_RS06430, SAAV_RS06010, SAAV_RS00055, SAAV_RS11815, SAAV_RS08415, SAAV_RS11810, SAAV_RS11855, SAAV_RS08585, SAAV_RS11880, SAAV_RS02390, SAAV_RS11840, SAAV_RS01735, SAAV_RS11825, SAAV_RS06770, SAAV_RS10125, SAAV_RS14400, SAAV_RS11765, SAAV_RS02615, SAAV_RS11835, SAAV_RS06165, SAAV_RS11730, SAAV_RS08425, SAAV_RS08345, SAAV_RS00085, SAAV_RS11850, SAAV_RS11800, SAAV_RS11865, SAAV_RS11755, SAAV_RS11890, SAAV_RS11845, SAAV_RS02620, SAAV_RS06240, SAAV_RS08340, SAAV_RS05705, SAAV_RS06125, SAAV_RS10130, SAAV_RS02645, SAAV_RS01725, SAAV_RS11820, SAAV_RS10135, SAAV_RS02650, SAAV_RS11770, SAAV_RS11885, SAAV_RS11895, SAAV_RS11775, SAAV_RS11860, SAAV_RS02610, SAAV_RS02570, SAAV_RS07415, SAAV_RS11830, SAAV_RS08475, SAAV_RS06765, SAAV_RS07935, SAAV_RS14685, SAAV_RS08055, SAAV_RS08565, SAAV_RS08935, SAAV_RS02560, SAAV_RS02435, SAAV_RS02430, SAAV_RS08570, SAAV_RS05700, SAAV_RS11795, SAAV_RS06340, SAAV_RS08880, SAAV_RS02960, SAAV_RS02285, SAAV_RS09100, SAAV_RS08280, SAAV_RS08110, SAAV_RS04950, SAAV_RS11805, SAAV_RS06395, SAAV_RS11760, SAAV_RS07985, SAAV_RS14395, SAAV_RS02630, SAAV_RS00115, SAAV_RS02635, SAAV_RS06215, SAAV_RS06250, SAAV_RS07430, SAAV_RS00110

Subsystem: Exchange/demand reaction